Peptidoglycan biosynthesis in Lactiplantibacillus plantarum WCFS1
Subsystem of LPL_RA5 (Devlin-Moyer/macaw), a genome-scale metabolic model of Lactiplantibacillus plantarum WCFS1. It holds 8 reactions and 6 genes.

- ATP + L-Lysine + UDP-N-acetylmuramoyl-L-alanyl-D-glutamate ⇌ ADP + Orthophosphate + UDP-N-acetylmuramoyl-L-alanyl-gamma-D-glutamyl-L-lysine in the system. UDP-N-acetylmuramoyl-L-alanyl-D-glutamate:L-lysine gamma-ligase (ADP-forming); (EC 6.3.2.7), encoded by lp_0977.
- ATP + D-Alanyl-D-alanine + UDP-N-acetylmuramoyl-L-alanyl-gamma-D-glutamyl-L-lysine ⇌ ADP + Orthophosphate + UDPMurNAc(oyl-L-Ala-D-gamma-Glu-L-Lys-D-Ala-D-Ala) in the system. UDP-N-acetylmuramoyl-L-alanyl-D-glutamyl-L-lysine:alanyl-D-alanine ligase (ADP-forming) (EC 6.3.2.10), encoded by lp_0518.
- UDPMurNAc(oyl-L-Ala-D-gamma-Glu-L-Lys-D-Ala-D-Ala) + di-trans,poly-cis-Undecaprenyl phosphate ⇌ UMP + MurAc(oyl-L-Ala-D-gamma-Glu-L-Lys-D-Ala-D-Ala)-diphospho-undecaprenol in the system. UDPMurAc(oyl-L-Ala-D-gamma-Glu-L-Lys-D-Ala-D-Ala):undecaprenyl-phosphate phospho-N-acetylmuramoyl-pentapeptide-transferase (EC 2.7.8.13), encoded by lp_2199.
- UDP-N-acetyl-alpha-D-glucosamine + MurAc(oyl-L-Ala-D-gamma-Glu-L-Lys-D-Ala-D-Ala)-diphospho-undecaprenol ⇌ UDP + Undecaprenyl-diphospho-N-acetylmuramoyl-(N-acetylglucosamine)-L-alanyl-gamma-D-glutamyl-L-lysyl-D-alanyl-D-alanine in the system. UDP-N-acetyl-D-glucosamine:N-acetyl-alpha-D-muramyl(oyl-L-Ala-gamma-D-Glu-L-Lys-D-Ala-D-Ala)-diphosphoundecaprenol 4-beta-N-acetylglucosaminlytransferase (EC 2.4.1.227), encoded by lp_2196.
- ATP + di-trans,poly-cis-Undecaprenol → ADP + di-trans,poly-cis-Undecaprenyl phosphate in the system. ATP:undecaprenol phosphotransferase (EC 2.7.1.66), encoded by lp_1968.
- UDP-N-acetylmuramoyl-L-alanyl-D-glutamyl-6-carboxy-L-lysyl-D-alanyl-D-alanine + di-trans,poly-cis-Undecaprenyl phosphate → UMP + Undecaprenyl-diphospho-N-acetylmuramoyl-L-alanyl-D-glutamyl-meso-2,6-diaminopimeloyl-D-alanyl-D-alanine in the system. UDP-N-acetylmuramoyl-L-alanyl-gamma-D-glutamyl-meso-2,6-diaminopimeloyl-D-alanyl-D-alanine:undecaprenyl-phosphate phospho-N-acetylmuramoyl-pentapeptide-transferase (EC 2.7.8.13), encoded by lp_2199.
- UDP-N-acetyl-alpha-D-glucosamine + Undecaprenyl-diphospho-N-acetylmuramoyl-L-alanyl-D-glutamyl-meso-2,6-diaminopimeloyl-D-alanyl-D-alanine → UDP + Undecaprenyl-diphospho-N-acetylmuramoyl-(N-acetylglucosamine)-L-alanyl-D-glutamyl-meso-2,6-diaminopimeloyl-D-alanyl-D-alanine in the system. UDP-N-acetyl-D-glucosamine:undecaprenyl-diphospho-N-acetylmuramoyl-L-alanyl-gamma-D-glutamyl-meso-2,6-diaminopimeloyl-D-alanyl-D-alanine 4-beta-N-acetylglucosaminlytransferase (EC 2.4.1.227), encoded by lp_2196.
- H2O + di-trans,poly-cis-Undecaprenyl diphosphate → Orthophosphate + di-trans,poly-cis-Undecaprenyl phosphate in the system. undecaprenyl-diphosphate phosphohydrolase (EC 3.6.1.27), encoded by lp_3407.